Flavonoid, isoflavonoid, and polyphenol metabolism in Escherichia coli KTE127
Subsystem of AGORA2 Escherichia coli KTE127, a genome-scale metabolic model of Escherichia coli KTE127, version 2.01. It holds 23 reactions and 21 genes.

reaction | equation | compartment | EC | gene rule | PMID
AMZMT: S-Adenosyl-L-methionine:zymosterol C-methyltransferase | S-Adenosyl-L-methionine + zymosterol ⇌ S-Adenosyl-L-homocysteine + Fecosterol + H+ | cytosol | - | A1YE_RS05390 or WP_000816232.1 | -
CARTNLMT: S-Adenosyl-L-methionine: Cycloartenol Methyltransferase | S-Adenosyl-L-methionine + Cycloartenol ⇌ 24-Methylenecycloartanol + S-Adenosyl-L-homocysteine + H+ | cytosol | - | WP_000816232.1 or A1YE_RS05390 | -
CCLYSMT: S-Adenosyl-L-methionine:cytochrome-c-L-lysine N6-methyltransferase | Protein N6,N6-dimethyl-L-lysine + S-Adenosyl-L-methionine ⇌ Protein N6,N6,N6-trimethyl-L-lysine + S-Adenosyl-L-homocysteine | cytosol | - | A1YE_RS08180 | -
CLYSMT: S-Adenosyl-L-methionine:calmodulin-L-lysine N6-methyltransferase | S-Adenosyl-L-methionine + Calmodulin L-lysine ⇌ S-Adenosyl-L-homocysteine + Calmodulin N6-methyl-L-lysine + H+ | cytosol | - | A1YE_RS08180 | -
MDHHTMT: S-adenosyl-L-methionine:16-methoxy-2,3-dihydro-3-hydroxytabersonine N-methyltransferase | 16-Methoxy-2,3-dihydro-3-hydroxytabersonine + S-Adenosyl-L-methionine ⇌ S-Adenosyl-L-homocysteine + Deacetoxyvindoline + H+ | cytosol | - | A1YE_RS19870 or WP_000805471.1 | -
SMTHFMT: S-Adenosyl-L-methionine:5,7,4-trihydroxyflavone 4-O-methyltransferase | S-Adenosyl-L-methionine + Apigenin ⇌ Acacetin + S-Adenosyl-L-homocysteine + H+ | cytosol | - | A1YE_RS11855 or WP_000098886.1 | -
HCCOAHCLT: hydroxycinnamoyl-CoA:anthocyanidin 3,5-diglucoside 5-O-glucoside-6-O-hydroxycinnamoyltransferase | Caffeoyl-CoA + Pelargonidin 3,5-di-beta-D-glucoside ⇌ CoA + H+ + Pelargonidin 3-glucoside 5-caffeoylglucoside | cytosol | - | A1YE_RS00165 | -
HCCOAHCMLT: hydroxycinnamoyl-CoA:anthocyanidin 3,5-diglucoside 5-O-glucoside-6-O-hydroxycinnamoyltransferase | Caffeoyl-CoA + Delphinidin 3,5-diglucoside ⇌ CoA + Delphinidin 3-glucoside 5-caffoyl-glucoside + H+ | cytosol | - | A1YE_RS00165 | -
HCCOAHCT: hydroxycinnamoyl-CoA:anthocyanidin 3,5-diglucoside 5-O-glucoside-6-O-hydroxycinnamoyltransferase | 4-coumaroyl-CoA(4-) + Pelargonidin 3,5-di-beta-D-glucoside ⇌ Pelargonidin 3-O-beta-D-glucoside 5-O-(6-coumaroyl-beta-D-glucoside) + CoA | cytosol | - | A1YE_RS00165 | -
HCLCOAHCT: hydroxycinnamoyl-CoA:anthocyanidin 3,5-diglucoside 5-O-glucoside-6-O-hydroxycinnamoyltransferase | 4-coumaroyl-CoA(4-) + Delphinidin 3,5-diglucoside ⇌ Delphinidin 3-O-beta-D-glucoside 5-O-(6-coumaroyl-beta-D-glucoside) + CoA | cytosol | - | A1YE_RS00165 | -
HCMLCOAHCLT: hydroxycinnamoyl-CoA:anthocyanidin 3,5-diglucoside 5-O-glucoside-6-O-hydroxycinnamoyltransferase | Caffeoyl-CoA + Cyanin ⇌ Cyanidin 3-glucoside 5-caffeoylglucoside + CoA + H+ | cytosol | - | A1YE_RS00165 | -
HCMLCOAHCT: hydroxycinnamoyl-CoA:anthocyanidin 3,5-diglucoside 5-O-glucoside-6-O-hydroxycinnamoyltransferase | 4-coumaroyl-CoA(4-) + Cyanin ⇌ Cyanidin 3-O-beta-D-glucoside 5-O-(6-coumaroyl-beta-D-glucoside) + CoA | cytosol | - | A1YE_RS00165 | -
KVTNHHL: Kievitone-hydrate hydro-lyase | Kievitone hydrate ⇌ H2O + Kievitone | cytosol | - | A1YE_RS13385 | -
MBFRLAAH: 4-Methylumbelliferyl-acetate acylhydrolase | 4-Methylumbelliferyl acetate + H2O ⇌ Acetate + H+ + Hymecromone | cytosol | - | A1YE_RS18030 or WP_000801694.1 | -
MCOAMT: Malonyl-CoA:anthranilate N-malonyltransferase | anthranilate + Malonyl-CoA ⇌ CoA + N-Malonylanthranilate | cytosol | - | WP_001186656.1 or A1YE_RS19725 | -
MNDLTOR: (R)-mandelate:NAD+ 2-oxidoreductase | NAD+ + (R)-Mandelate ⇌ Benzoylformate + H+ + NADH | cytosol | - | WP_000799946.1 or WP_001289182.1 or A1YE_RS01905 | -
QRCTNOR: quercetin:oxygen 2,3-oxidoreductase (decyclizing) | O2 + Quercetin ⇌ 2-Protocatechoylphloroglucinolcarboxylate + carbon monoxide | cytosol | - | WP_000639821.1 | -
RCTRNLOR: (R)-(+)-Citronellal:NAD+ Oxidoreductase | H2O + NAD+ + (R)-(+)-Citronellal ⇌ Citronellate + 2 H+ + NADH | cytosol | - | WP_000799946.1 or WP_001289182.1 or A1YE_RS01905 | -
SCTRNLOR: (S)-(-)-Citronellal:NAD+ Oxidoreductase | H2O + NAD+ + (S)-3,7-Dimethyloct-6-enal ⇌ Citronellate + 2 H+ + NADH | cytosol | - | WP_000799946.1 or WP_001289182.1 or A1YE_RS01905 | -
TMCOR: thiomorpholine-3-carboxylate:NADP+ 5,6-oxidoreductase | NADP+ + Thiomorpholine 3-carboxylate ⇌ 3,4-Dehydrothiomorpholine-3-carboxylate + H+ + NADPH | cytosol | - | A1YE_RS15530 or WP_001028095.1 | -
TMRPNCOR: thiomorpholine-3-carboxylate:NAD+ 5,6-oxidoreductase | NAD+ + Thiomorpholine 3-carboxylate ⇌ 3,4-Dehydrothiomorpholine-3-carboxylate + H+ + NADH | cytosol | - | WP_001028095.1 or A1YE_RS15530 | -
VXNTHNNI: violaxanthin-neoxanthin isomerase (epoxide-opening) | Violaxanthin ⇌ Neoxanthin | cytosol | - | A1YE_RS16495 or A1YE_RS20545 | -
VXTHNNXI: violaxanthin-neoxanthin isomerase (epoxide-opening) | 9-cis-Neoxanthin ⇌ 9-cis-Violaxanthin | cytosol | - | A1YE_RS20545 or A1YE_RS16495 | -